A KEGG organism pathway
Organism: Escherichia coli SMS-3-5 (environmental) (Prokaryotes > Bacteria > Enterobacteria > Escherichia)
Derived from the reference map by orthology, which does not show that the pathway is active here.

[Reaction sequence 1 (genes listed for only part of it)]
1. D-Glucose 1-phosphate => dTDP-glucose. dTTP + D-Glucose 1-phosphate <=> Diphosphate + dTDP-glucose (R02328, EC 2.7.7.24). Catalysed by glucose-1-phosphate thymidylyltransferase: rfbA (EcSMS35_4153).
2. dTDP-glucose => dTDP-4-oxo-6-deoxy-D-glucose. dTDP-glucose <=> dTDP-4-oxo-6-deoxy-D-glucose + H2O (R06513, EC 4.2.1.46). Catalysed by dTDP-glucose 4,6-dehydratase: rfbB2 (EcSMS35_4152).
3. dTDP-4-oxo-6-deoxy-D-glucose => dTDP-4-dehydro-beta-L-rhamnose. Reaction R06514. No gene is listed for this step.
4. dTDP-4-dehydro-beta-L-rhamnose => dTDP-L-rhamnose. Reaction R02777. No gene is listed for this step.

[Further reactions]
* D-Glucose 1-phosphate <=> D-Glucose 6-phosphate (R08639, EC 5.4.2.2). Catalysed by phosphoglucomutase: pgm (EcSMS35_0710).
* 1D-myo-Inositol 3-phosphate => myo-Inositol. 1D-myo-Inositol 3-phosphate + H2O <=> myo-Inositol + Orthophosphate (R01187, EC 3.1.3.25). Catalysed by myo-inositol-1(or 4)-monophosphatase: suhB (EcSMS35_2686).
* D-Glucose => D-Glucose 6-phosphate. ATP + D-Glucose <=> ADP + D-Glucose 6-phosphate (R00299, EC 2.7.1.2). Catalysed by glucokinase: glk (EcSMS35_2540).

This pathway is Streptomycin biosynthesis - Escherichia coli SMS-3-5 (environmental).
KEGG pathway ecm00521
Class: Metabolism > Biosynthesis of other secondary metabolites
